One subsystem of 242619.8 (emmamglass/PATHGENN), a genome-scale metabolic model of Porphyromonas gingivalis W83: 14 reactions and 15 genes.
The model file names no subsystems; reactions are grouped by the subsystem or pathway that their identifiers have in BiGG, VMH, KEGG or MetaCyc, so a group may be only a fragment of its pathway.
Gene identifiers with a prefix, such as pgi:PG_1743, appear to be sequence matches in KEGG and can belong to other species.

reaction | equation | compartment | EC | gene rule | PMID
2-Dehydro-3-deoxy-D-octonate-8-phosphate | H2O + Phosphoenolpyruvate + D-Arabinose5-phosphate => Phosphate + 3-Deoxy-D-manno-octulosonate8-phosphate | cytosol | 2.5.1.55, 4.1.2.16 | pgi:PG_1743 | -
3-Deoxy-Manno-Octulosonate-8-Phosphatase | 3-Deoxy-D-manno-octulosonate8-phosphate + H2O => Phosphate + KDO | cytosol | 3.1.3.45 | pgi:PG_0658 | -
CTP:3-deoxy-D-manno-octulosonate cytidylyltransferase | KDO + CTP => CMP-KDO + PPi + H+ | cytosol | 2.7.7.38 | pgi:PG_1815 or lyj:FKV23_08795 | -
Cmp-3-Deoxy-D-Manno-Oct-2-Ulosonate:(Kdo)-Lipid Iva 3-Deoxy-D-Manno-Oct-2-Ulosonate Transferase | CMP-KDO + KDO-lipid IV(A) <=> kdo2-lipid iva + CMP + H+ | cytosol | 2.4.99.13 | pgi:PG_1565 | -
LAUROYLACYLTRAN-RXN | kdo2-lipid iva + Dodecanoyl-ACP <=> Lauroyl-KDO2-lipid IV(A) + ACP | cytosol | 2.3.1.-, 2.3.1.241 | pgi:PG_2222 | -
Endotoxin Synthesis (myristoyl transferase) | kdo2-lipid a + ACP <=> Lauroyl-KDO2-lipid IV(A) + Myristoyl-ACP | cytosol | 2.3.1.- | btrh:F543_17070 | -
(3R)-3-Hydroxymyristoyl-[Acyl-Carrier Protein]:Udp-3-O-[(3R)-3-Hydroxymyristoyl]-Alpha-D-Glucosamine N-Acetyltransferase | UDP-2,3-bis(3-hydroxytetradecanoyl)glucosamine + ACP <=> UDP-3-O-(beta-hydroxymyristoyl)-D-glucosamine + HMA | cytosol | 2.3.1.191 | pgi:PG_0072 | -
LpxC deacetylase | UDP-3-O-(beta-hydroxymyristoyl)-N-acetylglucosamine + H2O <=> Acetate + UDP-3-O-(beta-hydroxymyristoyl)-D-glucosamine | cytosol | 3.5.1.108 | pgi:PG_0071 | -
(R)-3-Hydroxytetradecanoly-[Acyl-Carrier-Protein]:Udp-N-Acetyl-Glucosamine 3-O-(3-Hydroxytetradecanoyl)Transferase | UDP-N-acetylglucosamine + H+ + HMA <=> UDP-3-O-(beta-hydroxymyristoyl)-N-acetylglucosamine + ACP | cytosol | 2.3.1.129 | pgn:PGN_2018 | -
Cmp-3-Deoxy-D-Manno-Oct-2-Ulosonate:Lipid Iva 3-Deoxy-D-Manno-Oct-2-Ulosonate Transferase | Lipid IV(A) + CMP-KDO <=> KDO-lipid IV(A) + CMP + H+ | cytosol | 2.4.99.12 | pgi:PG_1565 | -
Atp:(Kdo)-Lipid Iva 3-Deoxy-Alpha-D-Manno-Oct-2-Ulopyranose 4-Phosphotransferase | ATP + KDO-lipid IV(A) <=> 4-O-Phospho-alpha-Kdo-(2->6)-lipid IVA + ADP + H+ | cytosol | 2.7.1.166 | pace:A6070_05095 | -
Udp-2,3-Diacylglucosamine Pyrophosphatase | H2O + UDP-2,3-bis(3-hydroxytetradecanoyl)glucosamine => 2 H+ + UMP + Lipid X | cytosol | 3.6.1.54 | pgi:PG_1778 | -
Udp-2,3-Bis(3-Hydroxytetradecanoyl)Glucosamine:2,3-Bis-(3-Hydroxytetradecanoyl)-Alpha-D-Glucosaminyl-1-Phosphate 2,3-Bis(3-Hydroxytetradecanoyl)-Glucosaminyltransferase | Lipid X + UDP-2,3-bis(3-hydroxytetradecanoyl)glucosamine <=> Lipid A disaccharide + UDP | cytosol | 2.4.1.182 | pgi:PG_2162 or bacc:BRDCF_p905 | -
Lipid-A 4'-Kinase | ATP + Lipid A disaccharide <=> ADP + H+ + Lipid IV(A) | cytosol | 2.7.1.130 | pgi:PG_0638 | -

Subsystem: Lipopolysaccharide biosynthesis